Lactobacillus mucosae strain WCC8 (Tjmoutinho/Lactobacillus): Reactions with no subsystem (part 2 of 2)
Organism: Limosilactobacillus mucosae
312 reactions and 209 genes.

152. 11-methyl-3-oxo-dodecanoyl-ACP:NADP+ oxidoreductase, EC 1.1.1.0
   NADPH + H+ + 11-methyl-3-oxo-dodecanoyl-ACP → NADP + 11-methyl-3-hydroxy-dodecanoyl-ACP  (cytosol)

153. 11-methyl-3-hydroxy-dodecanoyl-ACP hydro-lyase, EC 4.2.1.0
   11-methyl-3-hydroxy-dodecanoyl-ACP → H2O + 11-methyl-trans-dodec-2-enoyl-ACP  (cytosol)

154. 11-methyl-trans-dodec-2-enoyl-ACP:NAD+ oxidoreductase (A-specific), EC 1.3.1.0
   NADH + H+ + 11-methyl-trans-dodec-2-enoyl-ACP → NAD + 11-methyl-dodecanoyl-ACP  (cytosol)
   Genes: 97478_._20_._peg_._485

155. 11-methyl-dodecanoyl-ACP:malonyl-[acyl-carrier-protein] C-acyltransferase (decarboxylating), EC 2.3.1.0
   Malonyl-acyl-carrierprotein- + 11-methyl-dodecanoyl-ACP → CO2 + ACP + 13-methyl-3-oxo-tetra-decanoyl-ACP  (cytosol)
   Genes: 97478_._20_._peg_._475 and 97478_._20_._peg_._479

156. 13-methyl-3-oxo-tetra-decanoyl-ACP:NADP+ oxidoreductase, EC 1.1.1.0
   NADPH + H+ + 13-methyl-3-oxo-tetra-decanoyl-ACP → NADP + 13-methyl-3-hydroxy-tetra-decanoyl-ACP  (cytosol)

157. 13-methyl-3-hydroxy-tetra-decanoyl-ACP hydro-lyase, EC 4.2.1.0
   13-methyl-3-hydroxy-tetra-decanoyl-ACP → H2O + 13-methyl-trans-tetra-dec-2-enoyl-ACP  (cytosol)

158. 13-methyl-trans-tetra-dec-2-enoyl-ACP:NAD+ oxidoreductase (A-specific), EC 1.3.1.0
   NADH + H+ + 13-methyl-trans-tetra-dec-2-enoyl-ACP → NAD + 13-methyl-tetra-decanoyl-ACP  (cytosol)
   Genes: 97478_._20_._peg_._485

159. 13-methyl-tetra-decanoyl-ACP:malonyl-[acyl-carrier-protein] C-acyltransferase (decarboxylating), EC 2.3.1.0
   Malonyl-acyl-carrierprotein- + 13-methyl-tetra-decanoyl-ACP → CO2 + ACP + 15-methyl-3-oxo-hexa-decanoyl-ACP  (cytosol)
   Genes: 97478_._20_._peg_._475 and 97478_._20_._peg_._479

160. 15-methyl-3-oxo-hexa-decanoyl-ACP:NADP+ oxidoreductase, EC 1.1.1.0
   NADPH + H+ + 15-methyl-3-oxo-hexa-decanoyl-ACP → NADP + 15-methyl-3-hydroxy-hexa-decanoyl-ACP  (cytosol)

161. 15-methyl-3-hydroxy-hexa-decanoyl-ACP hydro-lyase, EC 4.2.1.0
   15-methyl-3-hydroxy-hexa-decanoyl-ACP → H2O + 15-methyl-trans-hexa-dec-2-enoyl-ACP  (cytosol)

162. 15-methyl-trans-hexa-dec-2-enoyl-ACP:NAD+ oxidoreductase (A-specific), EC 1.3.1.0
   NADH + H+ + 15-methyl-trans-hexa-dec-2-enoyl-ACP → NAD + 15-methyl-hexa-decanoyl-ACP  (cytosol)
   Genes: 97478_._20_._peg_._485

163. 4-methyl-3-oxo-hexanoyl-ACP:NADP+ oxidoreductase, EC 1.1.1.0
   NADPH + H+ + 4-methyl-3-oxo-hexanoyl-ACP → NADP + 4-methyl-3-hydroxy-hexanoyl-ACP  (cytosol)

164. 4-methyl-3-hydroxy-hexanoyl-ACP hydro-lyase, EC 4.2.1.0
   4-methyl-3-hydroxy-hexanoyl-ACP → H2O + 4-methyl-trans-hex-2-enoyl-ACP  (cytosol)

165. 4-methyl-trans-hex-2-enoyl-ACP:NAD+ oxidoreductase (A-specific), EC 1.3.1.0
   NADH + H+ + 4-methyl-trans-hex-2-enoyl-ACP → NAD + 4-methyl-hexanoyl-ACP  (cytosol)
   Genes: 97478_._20_._peg_._485

166. 4-methyl-hexanoyl-ACP:malonyl-[acyl-carrier-protein] C-acyltransferase (decarboxylating), EC 2.3.1.0
   Malonyl-acyl-carrierprotein- + 4-methyl-hexanoyl-ACP → CO2 + ACP + 6-methyl-3-oxo-octanoyl-ACP  (cytosol)
   Genes: 97478_._20_._peg_._475 and 97478_._20_._peg_._479

167. 6-methyl-3-oxo-octanoyl-ACP:NADP+ oxidoreductase, EC 1.1.1.0
   NADPH + H+ + 6-methyl-3-oxo-octanoyl-ACP → NADP + 6-methyl-3-hydroxy-octanoyl-ACP  (cytosol)

168. 6-methyl-3-hydroxy-octanoyl-ACP hydro-lyase, EC 4.2.1.0
   6-methyl-3-hydroxy-octanoyl-ACP → H2O + 6-methyl-trans-oct-2-enoyl-ACP  (cytosol)

169. 6-methyl-trans-oct-2-enoyl-ACP:NAD+ oxidoreductase (A-specific), EC 1.3.1.0
   NADH + H+ + 6-methyl-trans-oct-2-enoyl-ACP → NAD + 6-methyl-octanoyl-ACP  (cytosol)
   Genes: 97478_._20_._peg_._485

170. 6-methyl-octanoyl-ACP:malonyl-[acyl-carrier-protein] C-acyltransferase (decarboxylating), EC 2.3.1.0
   Malonyl-acyl-carrierprotein- + 6-methyl-octanoyl-ACP → CO2 + ACP + 8-methyl-3-oxo-decanoyl-ACP  (cytosol)
   Genes: 97478_._20_._peg_._475 and 97478_._20_._peg_._479

171. 8-methyl-3-oxo-decanoyl-ACP:NADP+ oxidoreductase, EC 1.1.1.0
   NADPH + H+ + 8-methyl-3-oxo-decanoyl-ACP → NADP + 8-methyl-3-hydroxy-decanoyl-ACP  (cytosol)

172. 8-methyl-3-hydroxy-decanoyl-ACP hydro-lyase, EC 4.2.1.0
   8-methyl-3-hydroxy-decanoyl-ACP → H2O + 8-methyl-trans-dec-2-enoyl-ACP  (cytosol)

173. 8-methyl-trans-dec-2-enoyl-ACP:NAD+ oxidoreductase (A-specific), EC 1.3.1.0
   NADH + H+ + 8-methyl-trans-dec-2-enoyl-ACP → NAD + 8-methyl-decanoyl-ACP  (cytosol)
   Genes: 97478_._20_._peg_._485

174. 8-methyl-decanoyl-ACP:malonyl-[acyl-carrier-protein] C-acyltransferase (decarboxylating), EC 2.3.1.0
   Malonyl-acyl-carrierprotein- + 8-methyl-decanoyl-ACP → CO2 + ACP + 10-methyl-3-oxo-dodecanoyl-ACP  (cytosol)
   Genes: 97478_._20_._peg_._475 and 97478_._20_._peg_._479

175. 10-methyl-3-oxo-dodecanoyl-ACP:NADP+ oxidoreductase, EC 1.1.1.0
   NADPH + H+ + 10-methyl-3-oxo-dodecanoyl-ACP → NADP + 10-methyl-3-hydroxy-dodecanoyl-ACP  (cytosol)

176. 10-methyl-3-hydroxy-dodecanoyl-ACP hydro-lyase, EC 4.2.1.0
   10-methyl-3-hydroxy-dodecanoyl-ACP → H2O + 10-methyl-trans-dodec-2-enoyl-ACP  (cytosol)

177. 10-methyl-trans-dodec-2-enoyl-ACP:NAD+ oxidoreductase (A-specific), EC 1.3.1.0
   NADH + H+ + 10-methyl-trans-dodec-2-enoyl-ACP → NAD + 10-methyl-dodecanoyl-ACP  (cytosol)
   Genes: 97478_._20_._peg_._485

178. 10-methyl-dodecanoyl-ACP:malonyl-[acyl-carrier-protein] C-acyltransferase (decarboxylating), EC 2.3.1.0
   Malonyl-acyl-carrierprotein- + 10-methyl-dodecanoyl-ACP → CO2 + ACP + 12-methyl-3-oxo-tetra-decanoyl-ACP  (cytosol)
   Genes: 97478_._20_._peg_._475 and 97478_._20_._peg_._479

179. 12-methyl-3-oxo-tetra-decanoyl-ACP:NADP+ oxidoreductase, EC 1.1.1.0
   NADPH + H+ + 12-methyl-3-oxo-tetra-decanoyl-ACP → NADP + 12-methyl-3-hydroxy-tetra-decanoyl-ACP  (cytosol)

180. 12-methyl-3-hydroxy-tetra-decanoyl-ACP hydro-lyase, EC 4.2.1.0
   12-methyl-3-hydroxy-tetra-decanoyl-ACP → H2O + 12-methyl-trans-tetra-dec-2-enoyl-ACP  (cytosol)

181. 12-methyl-trans-tetra-dec-2-enoyl-ACP:NAD+ oxidoreductase (A-specific), EC 1.3.1.0
   NADH + H+ + 12-methyl-trans-tetra-dec-2-enoyl-ACP → NAD + 12-methyl-tetra-decanoyl-ACP  (cytosol)
   Genes: 97478_._20_._peg_._485

182. 12-methyl-tetra-decanoyl-ACP:malonyl-[acyl-carrier-protein] C-acyltransferase (decarboxylating), EC 2.3.1.0
   Malonyl-acyl-carrierprotein- + 12-methyl-tetra-decanoyl-ACP → CO2 + ACP + 14-methyl-3-oxo-hexa-decanoyl-ACP  (cytosol)
   Genes: 97478_._20_._peg_._475 and 97478_._20_._peg_._479

183. 14-methyl-3-oxo-hexa-decanoyl-ACP:NADP+ oxidoreductase, EC 1.1.1.0
   NADPH + H+ + 14-methyl-3-oxo-hexa-decanoyl-ACP → NADP + 14-methyl-3-hydroxy-hexa-decanoyl-ACP  (cytosol)

184. 14-methyl-3-hydroxy-hexa-decanoyl-ACP hydro-lyase, EC 4.2.1.0
   14-methyl-3-hydroxy-hexa-decanoyl-ACP → H2O + 14-methyl-trans-hexa-dec-2-enoyl-ACP  (cytosol)

185. 14-methyl-trans-hexa-dec-2-enoyl-ACP:NAD+ oxidoreductase (A-specific), EC 1.3.1.0
   NADH + H+ + 14-methyl-trans-hexa-dec-2-enoyl-ACP → NAD + 14-methyl-hexa-decanoyl-ACP  (cytosol)
   Genes: 97478_._20_._peg_._485

186. DNA replication
   → DNA replication  (cytosol)
   Genes: (97478_._20_._peg_._1324 or 97478_._20_._peg_._628) and 97478_._20_._peg_._1326 and 97478_._20_._peg_._1327 and 97478_._20_._peg_._1330 and 97478_._20_._peg_._1331 and 97478_._20_._peg_._1560 and 97478_._20_._peg_._1564 and 97478_._20_._peg_._1565 and 97478_._20_._peg_._1637 and 97478_._20_._peg_._1652 and 97478_._20_._peg_._1736 and 97478_._20_._peg_._311 and 97478_._20_._peg_._397 and 97478_._20_._peg_._456 and 97478_._20_._peg_._462 and 97478_._20_._peg_._816 and 97478_._20_._peg_._821 and 97478_._20_._peg_._822 and 97478_._20_._peg_._831

187. ATP:guanidinoethyyl-methyl-phosphate phosphotransferase, EC 2.7.3.7
   ATP + Guanidinoethyl methyl phosphate ⇌ ADP + H+ + N'-Phosphoguanidinoethyl methyl phosphate  (cytosol)
   Genes: 97478_._20_._peg_._467

188. ATP:D-ribose-5-phosphate 1-phosphotransferase, EC 2.7.1.18
   ATP + H+ + ribose-5-phosphate ⇌ ADP + Ribose 1,5-bisphosphate  (cytosol)
   Genes: 97478_._20_._peg_._150

189. isopentadecanoyl-lipoteichoic acid synthesis (n=24), linked, glucose substituted, EC 2.4.1.52
   24 UDP-glucose + Isopentadecanoyllipoteichoic acid (n=24), linked, unsubstituted ⇌ 24 UDP + Isopentadecanoyllipoteichoic acid (n=24), linked, glucose substituted  (cytosol)
   Genes: 97478_._20_._peg_._1288

190. Deoxylimonate A-ring-lactonohydrolase, EC 3.1.1.46
   H2O + Deoxylimonate ⇌ H+ + Deoxylimononic acid D-ring-lactone  (cytosol)
   Genes: 97478_._20_._peg_._815

191. isohexadecanoyl-phosphatidate cytidylyltransferase, EC 2.7.7.41
   CTP + 1,2-diisohexadecanoyl-sn-glycerol 3-phosphate ⇌ PPi + H+ + CDP-1,2-diisohexadecanoylglycerol  (cytosol)
   Genes: 97478_._20_._peg_._742

192. rxn03463, EC 2.4.99.8
   CMP-N-acetylneuraminate + GT1a ⇌ CMP + H+ + GQ1  (cytosol)
   Genes: 97478_._20_._peg_._1672

193. Acylneuraminyl hydrolase, EC 3.2.1.18
   Neu5Ac + GT1b ⇌ H2O + GQ1  (cytosol)
   Genes: 97478_._20_._peg_._60

194. Lactose galactohydrolase, EC 3.2.1.108, 3.2.1.23
   H2O + LACT ⇌ D-Glucose + Galactose  (cytosol)
   Genes: 97478_._20_._peg_._421 or 97478_._20_._peg_._551 or 97478_._20_._peg_._422 or 97478_._20_._peg_._551

195. Maltodextrin glucosidase (maltopentaose)
   H2O + Maltopentaose ⇌ D-Glucose + Maltotetraose  (cytosol)
   Genes: 97478_._20_._peg_._950

196. Maltodextrin glucosidase (maltohexaose)
   H2O + Maltohexaose ⇌ D-Glucose + Maltopentaose  (cytosol)
   Genes: 97478_._20_._peg_._950

197. Maltodextrin glucosidase (maltotetraose)
   H2O + Maltotetraose ⇌ D-Glucose + Amylotriose  (cytosol)
   Genes: 97478_._20_._peg_._950

198. D-glucose aldose-ketose-isomerase, EC 5.3.1.5
   D-Glucose ⇌ D-Fructose  (cytosol)
   Genes: 97478_._20_._peg_._925 or (97478_._20_._peg_._1248 or 97478_._20_._peg_._1818 or 97478_._20_._peg_._66 or 97478_._20_._peg_._913)

199. ATP:D-fructose 6-phosphotransferase, EC 2.7.1.1, 2.7.1.4
   ATP + D-Fructose ⇌ ADP + H+ + D-fructose-6-phosphate  (cytosol)
   Genes: 97478_._20_._peg_._1056 or 97478_._20_._peg_._1819 or 97478_._20_._peg_._680

200. ITP:D-fructose-6-phosphate 1-phosphotransferase, EC 2.7.1.11
   ITP + D-fructose-6-phosphate ⇌ H+ + IDP + D-fructose-1,6-bisphosphate  (cytosol)
   Genes: 97478_._20_._peg_._1583 or 97478_._20_._peg_._1872

201. UTP:D-fructose-6-phosphate 1-phosphotransferase, EC 2.7.1.11
   UTP + D-fructose-6-phosphate ⇌ UDP + H+ + D-fructose-1,6-bisphosphate  (cytosol)
   Genes: 97478_._20_._peg_._1583 or 97478_._20_._peg_._1872

202. ADP:D-fructose-6-phosphate 1-phosphotransferase, EC 2.7.1.146
   ADP + D-fructose-6-phosphate ⇌ AMP + 2 H+ + D-fructose-1,6-bisphosphate  (cytosol)
   Genes: 97478_._20_._peg_._1179 or 97478_._20_._peg_._1436 or 97478_._20_._peg_._1875

203. CTP:D-fructose-6-phosphate 1-phosphotransferase, EC 2.7.1.11
   CTP + D-fructose-6-phosphate ⇌ H+ + CDP + D-fructose-1,6-bisphosphate  (cytosol)
   Genes: 97478_._20_._peg_._1583 or 97478_._20_._peg_._1872

204. D-mannose-6-phosphate aldose-ketose-isomerase, EC 5.3.1.8
   D-mannose-6-phosphate ⇌ D-fructose-6-phosphate  (cytosol)
   Genes: 97478_._20_._peg_._1834

205. D-glucose-6-phosphate aldose-ketose-isomerase, EC 5.3.1.9
   D-glucose-6-phosphate ⇌ D-fructose-6-phosphate  (cytosol)
   Genes: 97478_._20_._peg_._1248 or 97478_._20_._peg_._1818 or 97478_._20_._peg_._66 or 97478_._20_._peg_._913

206. beta-D-fructose-2,6-bisphosphate 2-phosphohydrolase, EC 3.1.3.46
   H2O + D-Fructose 2,6-bisphosphate ⇌ Phosphate + 2 H+ + D-fructose-6-phosphate  (cytosol)
   Genes: 97478_._20_._peg_._958 or 97478_._20_._peg_._959

207. Maltodextrin glucosidase (maltoheptaose)
   H2O + Maltoheptaose ⇌ D-Glucose + Maltohexaose  (cytosol)
   Genes: 97478_._20_._peg_._950

208. beta-glucosidase (methyl-alpha-D-glucoside), EC 3.2.1.21
   H2O + alpha-Methyl-D-glucoside ⇌ D-Glucose + Methanol  (cytosol)
   Genes: 97478_._20_._peg_._60

209. beta-glucosidase, EC 3.2.1.21
   H2O + beta-Methylglucoside ⇌ D-Glucose + Methanol  (cytosol)
   Genes: 97478_._20_._peg_._60

210. Gal-beta1->3GalNAc-beta1->4Gal-beta1->4Glc-beta1->1'Cer galactohydrolase, EC 3.2.1.23
   H2O + GA1 ⇌ Galactose + GA2  (cytosol)
   Genes: 97478_._20_._peg_._551

211. rxn06752, EC 3.2.1.18
   H2O + GM2 ⇌ Neu5Ac + GA2  (cytosol)
   Genes: 97478_._20_._peg_._60

212. rxn06394, EC 3.2.1.18
   Neu5Ac + LacCer ⇌ H2O + GM3  (cytosol)
   Genes: 97478_._20_._peg_._60

213. rxn03467, EC 3.2.1.18
   H2O + GT1b ⇌ Neu5Ac + GD1b  (cytosol)
   Genes: 97478_._20_._peg_._60

214. rxn06760, EC 3.2.1.18
   Neu5Ac + GM1 ⇌ H2O + GD1a  (cytosol)
   Genes: 97478_._20_._peg_._60

215. rxn03185, EC 2.4.99.8
   CMP-N-acetylneuraminate + GD1a ⇌ CMP + H+ + GT1b  (cytosol)
   Genes: 97478_._20_._peg_._1672

216. rxn06759, EC 2.4.99.8
   CMP-N-acetylneuraminate + GM1 ⇌ CMP + H+ + GD1b  (cytosol)
   Genes: 97478_._20_._peg_._1672

217. ATP:nucleoside-phosphate phosphotransferase, EC 2.7.4.4
   ATP + Nucleoside phosphate ⇌ ADP + NDP  (cytosol)
   Genes: 97478_._20_._peg_._1655

218. myristoyl-lipoteichoic acid synthesis (n=24), unlinked, D-alanine substituted
   24 ATP + 24 D-Alanine + Myristoyllipoteichoic acid (n=24), linked, unsubstituted → 24 PPi + 24 AMP + 50 H+ + Myristoyllipoteichoic acid (n=24), linked, D-alanine substituted  (cytosol)
   Genes: 97478_._20_._peg_._1282

219. CDP-diacylglycerol synthetase (n-C14:1), EC 2.7.7.41
   CTP + 1,2-ditetradec-7-enoyl-sn-glycerol 3-phosphate ⇌ PPi + H+ + CDP-1,2-ditetradec-7-enoylglycerol  (cytosol)
   Genes: 97478_._20_._peg_._742

220. O3-acetyl-L-serine:thiosulfate 2-amino-2-carboxyethyltransferase (reducing, L-cysteine-forming), EC 2.5.1.47, 2.5.1.49
   H2S2O3 + O-Acetyl-L-serine + trdrd → Acetate + H+ + Sulfite + L-Cysteine + trdox  (cytosol)
   Genes: 97478_._20_._peg_._1686

221. citrate oxaloacetate-lyase (forming acetate from the pro-S carboxymethyl group of citrate), EC 4.1.3.6
   Citrate ⇌ Acetate + Oxaloacetate  (cytosol)
   Genes: 97478_._20_._peg_._1527 or 97478_._20_._peg_._1528 or 97478_._20_._peg_._1526

222. rxn02687, EC 1.1.1.379, 1.2.1.-
   NAD + (R)-Mandelate ⇌ NADH + H+ + Benzoylformate  (cytosol)
   Genes: 97478_._20_._peg_._808

223. ATP:sedoheptulose 1-phosphotransferase, EC 2.7.1.3
   ATP + Volemulose ⇌ ADP + Sedoheptulose 1-phosphate  (cytosol)
   Genes: 97478_._20_._peg_._1481

224. reduced-riboflavin:NAD+ oxidoreductase, EC 1.5.1.30, 1.5.1.41
   NADH + 2 H+ + Riboflavin ⇌ NAD + Reduced riboflavin  (cytosol)
   Genes: 97478_._20_._peg_._1675

225. NAD kinase (dTTP), EC 2.7.1.23
   NAD + TTP ⇌ NADP + H+ + dTDP  (cytosol)
   Genes: 97478_._20_._peg_._259

226. methionyl aminopeptidase
   H2O + gly-pro-L → Glycine + L-Proline  (cytosol)
   Genes: 97478_._20_._peg_._1864 or 97478_._20_._peg_._1679

227. isotetradecanoyl-phosphatidate cytidylyltransferase, EC 2.7.7.41
   CTP + 1,2-diisotetradecanoyl-sn-glycerol 3-phosphate ⇌ PPi + H+ + CDP-1,2-diisotetradecanoylglycerol  (cytosol)
   Genes: 97478_._20_._peg_._742

228. lactate oxidation, EC 1.1.2.3
   L-Lactate + Ubiquinone-8 → Pyruvate + Ubiquinol-8  (cytosol)
   Genes: 97478_._20_._peg_._1084 or 97478_._20_._peg_._1451 or 97478_._20_._peg_._1520 or 97478_._20_._peg_._514 or 97478_._20_._peg_._773

229. Cystathionine L-homocysteine-lyase (deaminating), EC 4.4.1.8
   H2O + Cystathionine ⇌ NH3 + Pyruvate + Homocysteine  (cytosol)
   Genes: 97478_._20_._peg_._1237

230. Biuret amidohydrolase, EC 3.5.1.84
   H2O + H+ + Biuret ⇌ CO2 + NH3 + Urea  (cytosol)
   Genes: 97478_._20_._peg_._1719 or 97478_._20_._peg_._299

231. isopentadecanoyl-lipoteichoic acid synthesis (n=24), unlinked, D-alanine substituted
   24 ATP + 24 D-Alanine + Isopentadecanoyllipoteichoic acid (n=24), linked, unsubstituted → 24 PPi + 24 AMP + 48 H+ + Isopentadecanoyllipoteichoic acid (n=24), linked, D-alanine substituted  (cytosol)
   Genes: 97478_._20_._peg_._1282

232. 14-methyl-trans-pentadec-2-enoyl-ACP:NAD+ oxidoreductase (A-specific), EC 1.3.1.0
   NADH + H+ + 14-methyl-trans-pentadec-2-enoyl-ACP → NAD + 14-methyl-pentadecanoyl-ACP  (cytosol)
   Genes: 97478_._20_._peg_._485

233. Undecaprenyl-diphospho-N-acetylmuramoyl-(N-acetylglucosamine)-, EC 6.3.1.2
   ATP + NH3 + Undecaprenyl-diphospho-N-acetylmuramoyl-(N-acetylglucosamine)-L-alanyl-D-glutamyl-L-lysyl-D-alanyl-D-alanine → ADP + Phosphate + H+ + Undecaprenyl-diphospho-N-acetylmuramoyl-(N-acetylglucosamine)-L-alanyl-D-glutaminyl-L-lysyl-D-alanyl-D-alanine  (cytosol)
   Genes: 97478_._20_._peg_._1696

234. 10-methyl-trans-undec-2-enoyl-ACP:NAD+ oxidoreductase (A-specific), EC 1.3.1.0
   NADH + H+ + 10-methyl-trans-undec-2-enoyl-ACP → NAD + 10-methyl-undecanoyl-ACP  (cytosol)
   Genes: 97478_._20_._peg_._485

235. 10-methyl-undecanoyl-ACP:malonyl-[acyl-carrier-protein] C-acyltransferase (decarboxylating), EC 2.3.1.0
   Malonyl-acyl-carrierprotein- + 10-methyl-undecanoyl-ACP → CO2 + ACP + 12-methyl-3-oxo-tridecanoyl-ACP  (cytosol)
   Genes: 97478_._20_._peg_._475 and 97478_._20_._peg_._479

236. 6-methyl-trans-hept-2-enoyl-ACP:NAD+ oxidoreductase (A-specific), EC 1.3.1.0
   NADH + H+ + 6-methyl-trans-hept-2-enoyl-ACP → NAD + 6-methyl-heptanoyl-ACP  (cytosol)
   Genes: 97478_._20_._peg_._485

237. 6-methyl-heptanoyl-ACP:malonyl-[acyl-carrier-protein] C-acyltransferase (decarboxylating), EC 2.3.1.0
   Malonyl-acyl-carrierprotein- + 6-methyl-heptanoyl-ACP → CO2 + ACP + 8-methyl-3-oxo-nonanoyl-ACP  (cytosol)
   Genes: 97478_._20_._peg_._475 and 97478_._20_._peg_._479

238. guanylate kinase (GMP:dATP)
   H+ + dATP + GMP ⇌ GDP + dADP  (cytosol)
   Genes: 97478_._20_._peg_._1655

239. rxn03282, EC 1.1.1.1
   NAD + 5beta-Cholestane-3alpha,7alpha,26-triol ⇌ NADH + H+ + 3alpha,7alpha-Dihydroxy-5beta-cholestan-26-al  (cytosol)
   Genes: 97478_._20_._peg_._1158 or 97478_._20_._peg_._1515 or 97478_._20_._peg_._347 or 97478_._20_._peg_._449 or 97478_._20_._peg_._844

240. Isomaltose 6-alpha-D-glucanohydrolase, EC 3.2.1.10
   H2O + Brachiose → 2 D-Glucose  (cytosol)
   Genes: 97478_._20_._peg_._950

241. RNA transcription
   → RNA transcription  (cytosol)
   Genes: 97478_._20_._peg_._1316 and 97478_._20_._peg_._1317 and 97478_._20_._peg_._1333 and 97478_._20_._peg_._1638 and 97478_._20_._peg_._352 and 97478_._20_._peg_._353 and 97478_._20_._peg_._386 and 97478_._20_._peg_._747 and 97478_._20_._peg_._797

242. Lysophospholipase L1 (2-acylglycerophosphotidate, n-C14:1) (periplasm), EC 3.1.1.5
   H2O + 1-tetradec-7-enoyl-sn-glycerol 3-phosphate → 2 H+ + Glycerol-3-phosphate + tetradecenoate  (cytosol)
   Genes: 97478_._20_._peg_._815

243. N-Methylhexanamide amidohydrolase, EC 3.5.1.39
   H2O + N-Methylhexanamide ⇌ Methanamine + Hexanoate  (cytosol)
   Genes: 97478_._20_._peg_._207

244. CDP-diacylglycerol synthetase (n-C12:0), EC 2.7.7.41
   CTP + 1,2-didodecanoyl-sn-glycerol 3-phosphate ⇌ PPi + H+ + CDP-1,2-didodecanoylglycerol  (cytosol)
   Genes: 97478_._20_._peg_._742

245. alpha-D-Hexose 1-phosphate 1,6-phosphomutase, EC 5.4.2.2
   alpha-D-Hexose 1-phosphate ⇌ alpha-D-Hexose 6-phosphate  (cytosol)
   Genes: 97478_._20_._peg_._610

246. isotetradecanoyl-lipoteichoic acid synthesis (n=24), unlinked, D-alanine substituted
   24 ATP + 24 D-Alanine + Isotetradecanoyllipoteichoic acid (n=24), linked, unsubstituted → 24 PPi + 24 AMP + 48 H+ + Isotetradecanoyllipoteichoic acid (n=24), linked, D-alanine substituted  (cytosol)
   Genes: 97478_._20_._peg_._1282

247. aminopeptidase, EC 3.4.13.18
   H2O + Ala-Leu → L-Alanine + L-Leucine  (cytosol)
   Genes: 97478_._20_._peg_._1864 or 97478_._20_._peg_._1679

248. Secondary_alcohol:NAD+ oxidoreductase, EC 1.1.1.1
   NAD + Secondary alcohol ⇌ NADH + H+ + Ketone  (cytosol)
   Genes: 97478_._20_._peg_._1158 or 97478_._20_._peg_._1515 or 97478_._20_._peg_._347 or 97478_._20_._peg_._449 or 97478_._20_._peg_._844

249. myristoyl-lipoteichoic acid synthesis (n=24), linked, glucose substituted, EC 2.4.1.52
   24 UDP-glucose + Myristoyllipoteichoic acid (n=24), linked, unsubstituted ⇌ 24 UDP + Myristoyllipoteichoic acid (n=24), linked, glucose substituted  (cytosol)
   Genes: 97478_._20_._peg_._1288

250. Protein biosynthesis
   → Protein biosynthesis  (cytosol)
   Genes: (97478_._20_._peg_._1704 or 97478_._20_._peg_._440) and (97478_._20_._peg_._373 or 97478_._20_._peg_._707) and 97478_._20_._peg_._113 and 97478_._20_._peg_._1230 and 97478_._20_._peg_._1270 and 97478_._20_._peg_._1271 and 97478_._20_._peg_._1275 and 97478_._20_._peg_._1321 and 97478_._20_._peg_._1323 and 97478_._20_._peg_._1325 and 97478_._20_._peg_._1332 and 97478_._20_._peg_._1345 and 97478_._20_._peg_._1624 and 97478_._20_._peg_._1629 and 97478_._20_._peg_._1644 and 97478_._20_._peg_._1651 and 97478_._20_._peg_._1688 and 97478_._20_._peg_._1690 and 97478_._20_._peg_._1712 and 97478_._20_._peg_._1713 and 97478_._20_._peg_._1723 and 97478_._20_._peg_._1733 and 97478_._20_._peg_._1734 and 97478_._20_._peg_._188 and 97478_._20_._peg_._194 and 97478_._20_._peg_._218 and 97478_._20_._peg_._281 and 97478_._20_._peg_._312 and 97478_._20_._peg_._313 and 97478_._20_._peg_._356 and 97478_._20_._peg_._357 and 97478_._20_._peg_._359 and 97478_._20_._peg_._360 and 97478_._20_._peg_._361 and 97478_._20_._peg_._362 and 97478_._20_._peg_._363 and 97478_._20_._peg_._364 and 97478_._20_._peg_._365 and 97478_._20_._peg_._366 and 97478_._20_._peg_._367 and 97478_._20_._peg_._368 and 97478_._20_._peg_._369 and 97478_._20_._peg_._370 and 97478_._20_._peg_._371 and 97478_._20_._peg_._372 and 97478_._20_._peg_._374 and 97478_._20_._peg_._375 and 97478_._20_._peg_._376 and 97478_._20_._peg_._377 and 97478_._20_._peg_._378 and 97478_._20_._peg_._379 and 97478_._20_._peg_._383 and 97478_._20_._peg_._384 and 97478_._20_._peg_._385 and 97478_._20_._peg_._387 and 97478_._20_._peg_._392 and 97478_._20_._peg_._393 and 97478_._20_._peg_._400 and 97478_._20_._peg_._401 and 97478_._20_._peg_._402 and 97478_._20_._peg_._432 and 97478_._20_._peg_._434 and 97478_._20_._peg_._444 and 97478_._20_._peg_._446 and 97478_._20_._peg_._54 and 97478_._20_._peg_._67 and 97478_._20_._peg_._691 and 97478_._20_._peg_._73 and 97478_._20_._peg_._737 and 97478_._20_._peg_._783 and 97478_._20_._peg_._784 and 97478_._20_._peg_._787 and 97478_._20_._peg_._794 and 97478_._20_._peg_._795 and 97478_._20_._peg_._89

251. CDP-diacylglycerol synthetase (n-C16:1), EC 2.7.7.41
   CTP + 1,2-dihexadec-9-enoyl-sn-glycerol 3-phosphate ⇌ PPi + H+ + CDP-1,2-dihexadec-9-enoylglycerol  (cytosol)
   Genes: 97478_._20_._peg_._742

252. anteisopentadecanoyl-phosphatidate cytidylyltransferase, EC 2.7.7.41
   CTP + 1,2-dianteisopentadecanoyl-sn-glycerol 3-phosphate ⇌ PPi + H+ + CDP-1,2-dianteisopentadecanoylglycerol  (cytosol)
   Genes: 97478_._20_._peg_._742

253. Lysophospholipase L2 (2-acylglycerophosphoglycerol, n-C14:1), EC 3.1.1.5
   H2O + 2-Acyl-sn-glycero-3-phosphoglycerol tetradec-7-enoyl → H+ + Glycerophosphoglycerol + tetradecenoate  (cytosol)
   Genes: 97478_._20_._peg_._815

254. palmitoyl-lipoteichoic acid synthesis (n=24), unlinked, D-alanine substituted
   24 ATP + 24 D-Alanine + Palmitoyllipoteichoic acid (n=24), linked, unsubstituted → 24 PPi + 24 AMP + 48 H+ + Palmitoyllipoteichoic acid (n=24), linked, D-alanine substituted  (cytosol)
   Genes: 97478_._20_._peg_._1282

255. isohexadecanoyl-lipoteichoic acid synthesis (n=24), unlinked, D-alanine substituted
   24 ATP + 24 D-Alanine + Isohexadecanoyllipoteichoic acid (n=24), linked, unsubstituted → 24 PPi + 24 AMP + 48 H+ + Isohexadecanoyllipoteichoic acid (n=24), linked, D-alanine substituted  (cytosol)
   Genes: 97478_._20_._peg_._1282

256. Maltodextrin glucosidase (dextrin)
   5 H2O + Dextrin → 6 D-Glucose  (cytosol)
   Genes: 97478_._20_._peg_._950

257. anteisopentadecanoyl-lipoteichoic acid synthesis (n=24), linked, glucose substituted, EC 2.4.1.52
   24 UDP-glucose + Anteisopentadecanoyllipoteichoic acid (n=24), linked, unsubstituted ⇌ 24 UDP + Anteisopentadecanoyllipoteichoic acid (n=24), linked, glucose substituted  (cytosol)
   Genes: 97478_._20_._peg_._1288

258. UDPglucosamine 4-epimerase, EC 5.1.3.16
   UDP-glucosamine ⇌ UDP-galactosamine  (cytosol)
   Genes: 97478_._20_._peg_._469

259. ATP:erythritol 4-phosphotransferase, EC 2.7.1.27
   ATP + Phycite ⇌ ADP + D-Erythritol 4-phosphate  (cytosol)
   Genes: 97478_._20_._peg_._585

260. 3-Oxooctodecanoyl-ACP:malonyl-[acyl-carrier-protein] C-acyltransferase (decarboxylating), EC 2.3.1.0
   hexadecanoyl-acp + Malonyl-acyl-carrierprotein- → CO2 + ACP + 3-Oxooctodecanoyl-ACP  (cytosol)
   Genes: 97478_._20_._peg_._475 and 97478_._20_._peg_._479

261. rxn04132
   H2O + 5-Hydroxyisourate → CO2 + H+ + (R)-Allantoin  (cytosol)

262. anteisopentadecanoyl-lipoteichoic acid synthesis (n=24), unlinked, D-alanine substituted
   24 ATP + 24 D-Alanine + Anteisopentadecanoyllipoteichoic acid (n=24), linked, unsubstituted → 24 PPi + 24 AMP + 47 H+ + Anteisopentadecanoyllipoteichoic acid (n=24), linked, D-alanine substituted  (cytosol)
   Genes: 97478_._20_._peg_._1282

263. Lysophospholipase L2 (2-acylglycerophosphoethanolamine, n-C14:1), EC 3.1.1.5
   H2O + 2-Acyl-sn-glycero-3-phosphoethanolamine tetradec-7-enoyl → H+ + Glycerophosphoethanolamine + tetradecenoate  (cytosol)
   Genes: 97478_._20_._peg_._815

264. ATP:protein-L-histidine N(pi)-phosphotransferase, EC 2.7.13.1
   ATP + Protein histidine ⇌ ADP + H+ + Protein N-pros-phosphohistidine  (cytosol)
   Genes: 97478_._20_._peg_._246

265. isotetradecanoyl-lipoteichoic acid synthesis (n=24), linked, glucose substituted, EC 2.4.1.52
   24 UDP-glucose + Isotetradecanoyllipoteichoic acid (n=24), linked, unsubstituted ⇌ 24 UDP + Isotetradecanoyllipoteichoic acid (n=24), linked, glucose substituted  (cytosol)
   Genes: 97478_._20_._peg_._1288

266. CDP-diacylglycerol synthetase (n-C18:1), EC 2.7.7.41
   CTP + 1,2-dioctadec-11-enoyl-sn-glycerol 3-phosphate ⇌ PPi + H+ + CDP-1,2-dioctadec-11-enoylglycerol  (cytosol)
   Genes: 97478_._20_._peg_._742

267. rxn06750, EC 2.4.99.8
   CMP-N-acetylneuraminate + GM2 ⇌ CMP + H+ + GD2  (cytosol)
   Genes: 97478_._20_._peg_._1672

268. CDP-diacylglycerol synthetase (n-C16:0), EC 2.7.7.41
   CTP + 1,2-dihexadecanoyl-sn-glycerol 3-phosphate ⇌ PPi + H+ + CDP-1,2-dihexadecanoylglycerol  (cytosol)
   Genes: 97478_._20_._peg_._742

269. 4-methyl-trans-pent-2-enoyl-ACP:NAD+ oxidoreductase (A-specific), EC 1.3.1.0
   NADH + H+ + 4-methyl-trans-pent-2-enoyl-ACP → NAD + 4-methyl-pentanoyl-ACP  (cytosol)
   Genes: 97478_._20_._peg_._485

270. 4-methyl-pentanoyl-ACP:malonyl-[acyl-carrier-protein] C-acyltransferase (decarboxylating), EC 2.3.1.0
   Malonyl-acyl-carrierprotein- + 4-methyl-pentanoyl-ACP → CO2 + ACP + 6-methyl-3-oxo-heptanoyl-ACP  (cytosol)
   Genes: 97478_._20_._peg_._475 and 97478_._20_._peg_._479

271. 12-methyl-trans-tridec-2-enoyl-ACP:NAD+ oxidoreductase (A-specific), EC 1.3.1.0
   NADH + H+ + 12-methyl-trans-tridec-2-enoyl-ACP → NAD + 12-methyl-tridecanoyl-ACP  (cytosol)
   Genes: 97478_._20_._peg_._485

272. 12-methyl-tridecanoyl-ACP:malonyl-[acyl-carrier-protein] C-acyltransferase (decarboxylating), EC 2.3.1.0
   Malonyl-acyl-carrierprotein- + 12-methyl-tridecanoyl-ACP → CO2 + ACP + 14-methyl-3-oxo-pentadecanoyl-ACP  (cytosol)
   Genes: 97478_._20_._peg_._475 and 97478_._20_._peg_._479

273. [Protein]-L-serine epimerase, EC 5.1.1.16
   Protein serine ⇌ [Protein]-D-serine  (cytosol)
   Genes: 97478_._20_._peg_._226

274. CMP-N-acetylneuraminate:alpha-N-acetylneuraminyl-2,3-beta-D-galactoside alpha-2,8-N-acetylneuraminyltransferase, EC 2.4.99.8
   CMP-N-acetylneuraminate + alpha-N-Acetylneuraminyl-2,3-beta-D-galactosyl-R ⇌ CMP + H+ + alpha-N-Acetylneuraminyl-2,8-alpha-N-acetylneuraminyl-2,3-beta-D- galactosyl-R  (cytosol)
   Genes: 97478_._20_._peg_._1672

275. Lysophospholipase L1 (2-acylglycerophosphoethanolamine, n-C18:0) (periplasm), EC 3.1.1.5
   H2O + H+ + L-2-Lysophosphatidylethanolamine → Glycerophosphoethanolamine + ocdca  (cytosol)
   Genes: 97478_._20_._peg_._815

276. isohexadecanoyl-lipoteichoic acid synthesis (n=24), linked, glucose substituted, EC 2.4.1.52
   24 UDP-glucose + Isohexadecanoyllipoteichoic acid (n=24), linked, unsubstituted ⇌ 24 UDP + Isohexadecanoyllipoteichoic acid (n=24), linked, glucose substituted  (cytosol)
   Genes: 97478_._20_._peg_._1288

277. Lysolecithin 2,3-acylmutase, EC 5.4.1.1
   3-Lysolecithin ⇌ 2-Lysolecithin  (cytosol)
   Genes: 97478_._20_._peg_._558

278. isopentadecanoyl-phosphatidate cytidylyltransferase, EC 2.7.7.41
   CTP + 1,2-diisopentadecanoyl-sn-glycerol 3-phosphate ⇌ PPi + H+ + CDP-1,2-diisopentadecanoylglycerol  (cytosol)
   Genes: 97478_._20_._peg_._742

279. 3-Hydroxy-2-methylpropanoate:NAD+ oxidoreductase, EC 1.1.1.31
   NAD + 3-Hydroxyisobutyrate ⇌ NADH + H+ + 3-Oxo-2-methylpropanoate  (cytosol)
   Genes: 97478_._20_._peg_._908

280. Dihydrolipoamide:NAD+ oxidoreductase, EC 1.8.1.4
   NAD + Dihydrolipoamide ⇌ NADH + H+ + Lipoamide  (cytosol)
   Genes: 97478_._20_._peg_._1088 or (97478_._20_._peg_._1114 or 97478_._20_._peg_._1115)

281. Lysophospholipase L2 (2-acylglycerophosphotidate, n-C14:1), EC 3.1.1.5
   H2O + 2-tetradec-7-enoyl-sn-glycerol 3-phosphate → 2 H+ + Glycerol-3-phosphate + tetradecenoate  (cytosol)
   Genes: 97478_._20_._peg_._815

282. glucosyltransferase III (LPS core synthesis)
   UDP-glucose + glucosyl-galactosyl-glucosyl-inner core oligosaccharide lipid A ⇌ UDP + glucosyl-glucosyl-galactosyl-glucosyl-inner core oligosaccharide lipid A  (cytosol)
   Genes: 97478_._20_._peg_._1542

283. 8-methyl-trans-non-2-enoyl-ACP:NAD+ oxidoreductase (A-specific), EC 1.3.1.0
   NADH + H+ + 8-methyl-trans-non-2-enoyl-ACP → NAD + 8-methyl-nonanoyl-ACP  (cytosol)
   Genes: 97478_._20_._peg_._485

284. 8-methyl-nonanoyl-ACP:malonyl-[acyl-carrier-protein] C-acyltransferase (decarboxylating), EC 2.3.1.0
   Malonyl-acyl-carrierprotein- + 8-methyl-nonanoyl-ACP → CO2 + ACP + 10-methyl-3-oxo-undecanoyl-ACP  (cytosol)
   Genes: 97478_._20_._peg_._475 and 97478_._20_._peg_._479

285. Undecaprenyl-diphospho-N-acetylmuramoyl-(N-acetylglucosamine)-, EC 6.3.1.2
   ATP + NH3 + Undecaprenyl-diphospho-N-acetylmuramoyl--N-acetylglucosamine-L-ala-D-glu-meso-2-6-diaminopimeloyl-D-ala-D-ala → ADP + Phosphate + H+ + Undecaprenyl-diphospho-N-acetylmuramoyl-(N-acetylglucosamine)-L-alanyl-D-glutaminyl-meso-2,6-diaminopimeloyl-D-alanyl-D-alanine  (cytosol)
   Genes: 97478_._20_._peg_._1696

286. adenylate kinase (Inorganic triphosphate)
   AMP + Triphosphate ⇌ ADP + PPi  (cytosol)
   Genes: 97478_._20_._peg_._381

287. rxn04133
   H2O + 5-Hydroxyisourate → CO2 + H+ + Allantoin  (cytosol)

288. Nomega,Nomega'-dimethyl-L-arginine dimethylamidohydrolase, EC 3.5.3.18
   H2O + NG,NG-Dimethyl-L-arginine → Citrulline + (CH3)2NH  (cytosol)
   Genes: 97478_._20_._peg_._1826

289. Acetamide amidohydrolase, EC 3.5.1.4
   H2O + Acetamide → NH3 + Acetate  (cytosol)
   Genes: 97478_._20_._peg_._904

290. hydrogen peroxide reductase (thioredoxin), EC 1.11.1.-
   H2O2 + trdrd → 2 H2O + trdox  (cytosol)
   Genes: Thioredoxin or Thioredoxin

291. trans-Octodec-2-enoyl-ACP:NAD+ oxidoreductase (A-specific), EC 1.3.1.0
   NADH + H+ + trans-Octodec-2-enoyl-ACP → NAD + Octodecanoyl-ACP  (cytosol)
   Genes: 97478_._20_._peg_._485

292. CDP-diacylglycerol synthetase (n-C14:0), EC 2.7.7.41
   CTP + 1,2-ditetradecanoyl-sn-glycerol 3-phosphate ⇌ PPi + H+ + CDP-1,2-ditetradecanoylglycerol  (cytosol)
   Genes: 97478_._20_._peg_._742

293. S-Alkyl-L-cysteine S-oxide alkyl-sulfenate-lyase, EC 4.4.1.4
   S-Alkyl-L-cysteine S-oxide ⇌ Dehydroalanine + Alkyl sulfenate  (cytosol)
   Genes: 97478_._20_._peg_._1237

294. 2-dehydropantoate formaldehyde-lyase (3-methyl-2-oxobutanoate-forming), EC 2.1.2.11, 4.1.2.12
   2-Dehydropantoate ⇌ Formaldehyde + 3-Methyl-2-oxobutanoate  (cytosol)
   Genes: 97478_._20_._peg_._1790

295. formaldehyde:NAD+ oxidoreductase (mycothiol-formylating), EC 1.2.1.-, 1.2.1.66
   NAD + Formaldehyde + Mycothiol ⇌ NADH + H+ + S-Formylmycothiol  (cytosol)
   Genes: 97478_._20_._peg_._808

296. CDP-glycerol:poly(glycerophosphate) glycerophosphotransferase, EC 2.7.8.12
   45 CDPglycerol + N-Acetyl-beta-D-mannosaminyl-1,4-N-acetyl-D- glucosaminyldiphosphoundecaprenol → 45 CMP + 45 H+ + Prenol-45n teichoic acid  (cytosol)

297. Poly(glycerol-phosphate) alpha-glucosyltransferase, EC 2.4.1.52
   45 UDP-glucose + Prenol-45n teichoic acid ⇌ 45 UDP + Prenol-45n teichoic acid-glucose substituted  (cytosol)
   Genes: 97478_._20_._peg_._1288

298. D-alanine-poly(phosphoribitol) ligase, EC 6.1.1.13
   45 ATP + 45 D-Alanine + Prenol-45n teichoic acid → 45 PPi + 45 AMP + 90 H+ + Prenol-45n teichoic acid-alanine substituted  (cytosol)
   Genes: 97478_._20_._peg_._1279 and 97478_._20_._peg_._1280 and 97478_._20_._peg_._1282

299. acyl-CoA dehydrogenase (isovaleryl-CoA), EC 1.3.99.10
   NADH + H+ + Dimethylacryloyl-CoA → NAD + Isovaleryl-CoA  (cytosol)

300. trans-hexaprenyltranstransferase, EC 2.5.1.-, 2.5.1.30
   Isopentenyldiphosphate + all-trans-Hexaprenyl diphosphate → PPi + H+ + all-trans-Heptaprenyl diphosphate  (cytosol)

301. rxn12008, EC 2.5.1.-
   Isopentenyldiphosphate + all-trans-Heptaprenyl diphosphate → PPi + H+ + Farnesylfarnesylgeraniol  (cytosol)

302. 2-octaprenyl-6-methoxyphenol hydroxylase
   O2 + 2-Octaprenyl-6-methoxyphenol → H2O + 2-Octaprenyl-6-methoxy-1,4-benzoquinone  (cytosol)

303. TECA4S
   H2O + 30 UDP-glucose + 30 UDP-N-acetyl-D-galactosamine → 30 UDP + 30 H+ + 30 UMP + tcam  (cytosol)

304. Adenosine 3',5'-bisphosphate 3'-phosphohydrolase, EC 3.1.3.7
   H2O + Adenosine 3-5-bisphosphate → Phosphate + AMP  (cytosol)

305. 2-octaprenylphenol hydroxylase
   O2 + 2 2-Octaprenylphenol → 2 2-Octaprenyl-6-hydroxyphenol  (cytosol)

306. (S)-2-methylbutanoyl-CoA:oxygen 2,3-oxidoreductase, EC 1.3.99.2
   2 H2O + 2 Tiglyl-CoA → O2 + 2 2-Methylbutyryl-CoA  (cytosol)

307. biotin-carboxyl-carrier-protein:carbon-dioxide ligase (ADP-forming), EC 6.3.4.14
   ATP + H2CO3 + Holo-[carboxylase] ⇌ ADP + Phosphate + H+ + Carboxybiotin-carboxyl-carrier protein  (cytosol)
   Genes: (97478_._20_._peg_._480 or 97478_._20_._peg_._962) and (97478_._20_._peg_._482 or 97478_._20_._peg_._963) and 97478_._20_._peg_._489

308. Acetyl-CoA:carbon-dioxide ligase (ADP-forming), EC 6.4.1.2
   Acetyl-CoA + Carboxybiotin-carboxyl-carrier protein → Malonyl-CoA + Holo-[carboxylase]  (cytosol)
   Genes: 97478_._20_._peg_._483 and 97478_._20_._peg_._484

309. L-Lactate dehydrogenase (menaquinone), EC 1.1.2.3
   L-Lactate + Menaquinone 8 → Pyruvate + Menaquinol 8  (cytosol)
   Genes: 97478_._20_._peg_._1084 or 97478_._20_._peg_._1451 or 97478_._20_._peg_._1520 or 97478_._20_._peg_._514 or 97478_._20_._peg_._773

310. S-adenosylmethione:2-demethylmenaquinone methyltransferase
   S-Adenosyl-L-methionine + 2-Demethylmenaquinone 8 → S-Adenosyl-homocysteine + H+ + Menaquinone 8  (cytosol)

311. S-adenosylmethione:2-demthylmenaquinone methyltransferase (menaquinone 7)
   S-Adenosyl-homocysteine + H+ + Menaquinone 7 → S-Adenosyl-L-methionine + 2dmmq7  (cytosol)

312. 1,4-dihydroxy-2-naphthoate octaprenyltransferase
   NADH + CO2 + PPi + H+ + 2dmmq7 → NAD + 1-4-Dihydroxy-2-naphthoate + all-trans-Heptaprenyl diphosphate  (cytosol)